Degradation of aromatic compounds - Shewanella spartinae
KEGG pathway sspa01220
Organism: Shewanella spartinae (Prokaryotes > Bacteria > other Gammaproteobacteria > Shewanella)
Projected from a reference pathway through KEGG orthologs, so not all of it need apply to this organism.
Class: Pathway map

[Reactions]
* Acetaldehyde => Acetyl-CoA. Acetaldehyde + CoA + NAD+ <=> Acetyl-CoA + NADH + H+ (R00228, EC 1.2.1.10). Catalysed by acetaldehyde dehydrogenase / alcohol dehydrogenase: adhE (K0I31_09865).
* 5-Carboxymethyl-2-hydroxymuconate <=> 5-Carboxy-2-oxohept-3-enedioate (R04379, EC 5.3.3.10). Catalysed by 5-carboxymethyl-2-hydroxymuconate isomerase: K0I31_07800.
* 2-Carboxy-2,5-dihydro-5-oxofuran-2-acetate => 2-Oxo-2,3-dihydrofuran-5-acetate. 2-Carboxy-2,5-dihydro-5-oxofuran-2-acetate <=> 2-Oxo-2,3-dihydrofuran-5-acetate + CO2 (R03470, EC 4.1.1.44). Catalysed by 4-carboxymuconolactone decarboxylase: pcaC (K0I31_14225), K0I31_14285.
* Phenol => 4-Hydroxybenzoate. 4-Hydroxybenzoate <=> Phenol + CO2 (R01238, EC 4.1.1.61). Catalysed by flavin prenyltransferase: K0I31_16340.
* 1-Hydroxymethylnaphthalene => 1-Naphthaldehyde. 1-Hydroxymethylnaphthalene + NAD+ <=> 1-Naphthaldehyde + NADH + H+ (R06917, EC 1.1.1.1). Catalysed by S-(hydroxymethyl)glutathione dehydrogenase / alcohol dehydrogenase: K0I31_08000; acetaldehyde dehydrogenase / alcohol dehydrogenase: adhE; alcohol dehydrogenase: yiaY (K0I31_05900).
* (2-Naphthyl)methanol => 2-Naphthaldehyde. (2-Naphthyl)methanol + NAD+ <=> 2-Naphthaldehyde + NADH + H+ (R06927, EC 1.1.1.1). Catalysed by S-(hydroxymethyl)glutathione dehydrogenase / alcohol dehydrogenase: K0I31_08000; acetaldehyde dehydrogenase / alcohol dehydrogenase: adhE; alcohol dehydrogenase: yiaY.
